Cardiolipin Biosynthesis CL(a-13:0/i-19:0/i-19:0/a-13:0)[rac] (SMP0524156)

Organism: Mus musculus
Category: Metabolite Pathway / Metabolic

Description
Cardiolipin (CL) is an important component of the inner mitochondrial membrane where it constitutes about 20% of the total lipid composition. It is essential for the optimal function of numerous enzymes that are involved in mitochondrial energy metabolism (Wikipedia). Cardiolipin biosynthesis occurs mainly in the mitochondria, but there also exists an alternative synthesis route for CDP-diacylglycerol that takes place in the endoplasmic reticulum. This second route may supplement this pathway. All membrane-localized enzymes are coloured dark green in the image. First, dihydroxyacetone phosphate (or glycerone phosphate) from glycolysis is used by the cytosolic enzyme glycerol-3-phosphate dehydrogenase [NAD(+)] to synthesize sn-glycerol 3-phosphate. Second, the mitochondrial outer membrane enzyme glycerol-3-phosphate acyltransferase esterifies an acyl-group to the sn-1 position of sn-glycerol 3-phosphate to form 1-acyl-sn-glycerol 3-phosphate (lysophosphatidic acid or LPA). Third, the enzyme 1-acyl-sn-glycerol-3-phosphate acyltransferase converts LPA into phosphatidic acid (PA or 1,2-diacyl-sn-glycerol 3-phosphate) by esterifying an acyl-group to the sn-2 position of the glycerol backbone. PA is then transferred to the inner mitochondrial membrane to continue cardiolipin synthesis. Fourth, magnesium-dependent phosphatidate cytidylyltransferase catalyzes the conversion of PA into CDP-diacylglycerol. Fifth, CDP-diacylglycerol--glycerol-3-phosphate 3-phosphatidyltransferase synthesizes phosphatidylglycerophosphate (PGP). Sixth, phosphatidylglycerophosphatase and protein-tyrosine phosphatase dephosphorylates PGP to form phosphatidylglycerol (PG). Last, cardiolipin synthase catalyzes the synthesis of cardiolipin by transferring a phosphatidyl group from a second CDP-diacylglycerol to PG. It requires a divalent metal cation cofactor.

References
PMID 3027100, PMID 3755721, PMID 3015943, PMID 1721057, PMID 16682971, PMID 16141072